Pathway: Viral carcinogenesis - Canis lupus dingo (dingo)
KEGG pathway clud05203
Organism: Canis lupus dingo (dingo) (Eukaryotes > Animals > Mammals > Carnivora)
Genes are placed on KEGG's reference pathway by orthology. The organism may not use every step.
Class: Human Diseases > Cancer: overview

[Interactions and regulation (reference wiring, genes placed by orthology)]
  MDM2 inhibits TP53.
  CREBBP/EP300 inhibits TP53.
  PSMC1/112659172 [PSMC1] inhibits RB1.

[Genes]
  PKM (112675646): pyruvate kinase PKM isoform X2 [K00873; EC 2.7.1.40]
  PIK3CD (112646871): phosphatidylinositol 4,5-bisphosphate 3-kinase catalytic subunit delta isoform isoform X5 [K00922; EC 2.7.1.153]
  PIK3CB (112661215): phosphatidylinositol 4,5-bisphosphate 3-kinase catalytic subunit beta isoform [K00922; EC 2.7.1.153]
  PIK3CA (112662621): phosphatidylinositol 4,5-bisphosphate 3-kinase catalytic subunit alpha isoform [K00922; EC 2.7.1.153]
  CDK1 (112651419): cyclin-dependent kinase 1 [K02087; EC 2.7.11.22, 2.7.11.23]
  112654545: LOW QUALITY PROTEIN: cyclin-dependent kinase 4-like [K02089; EC 2.7.11.22]
  CDK4 (112677962): cyclin-dependent kinase 4 [K02089; EC 2.7.11.22]
  CDK6 (112674930): cyclin-dependent kinase 6 isoform X1 [K02091; EC 2.7.11.22]
  ATP6V0D1 (112646492): V-type H+-transporting ATPase subunit d [K02146]
  ATP6V0D2 (112650782): V-type H+-transporting ATPase subunit d [K02146]
  BAD (112659359): bcl2-associated agonist of cell death [K02158]
  BAX (112645177): apoptosis regulator BAX [K02159]
  CASP3 (112675231): caspase-3 isoform X1 [K02187; EC 3.4.22.56]
  CDK2 (112678040): cyclin-dependent kinase 2 isoform X1 [K02206; EC 2.7.11.22]
  CHEK1 (112671112): serine/threonine-protein kinase Chk1 isoform X1 [K02216; EC 2.7.11.1]
  POLB (112656224): DNA polymerase beta isoform X1 [K02330; EC 2.7.7.7, 4.2.99.-]
  NFKB1 (112644595): nuclear factor NF-kappa-B p105 subunit isoform X3 [K02580]
  PIK3R3 (112642563): phosphatidylinositol 3-kinase regulatory subunit gamma isoform X1 [K02649]
  PIK3R1 (112660199): phosphatidylinositol 3-kinase regulatory subunit alpha isoform X1 [K02649]
  PIK3R2 (112666735): phosphatidylinositol 3-kinase regulatory subunit beta [K02649]
  HRAS (112663536): GTPase HRas isoform X1 [K02833]
  PSMC1 (112656874): 26S proteasome regulatory subunit 4 [K03062]
  112659172: 26S proteasome regulatory subunit 4-like [K03062]
  TBPL1 (112644152): TATA box-binding protein-like 1 [K03120]
  TBP (112658264): TATA-box-binding protein isoform X1 [K03120]
  GTF2A1 (112657239): transcription initiation factor IIA subunit 1 isoform X1 [K03122]
  GTF2A1L (112671992): TFIIA-alpha and beta-like factor isoform X1 [K03122]
  GTF2A2 (112675838): transcription initiation factor IIA subunit 2 [K03123]
  GTF2B (112640924): LOW QUALITY PROTEIN: transcription initiation factor IIB [K03124]
  GTF2E1 (112677477): general transcription factor IIE subunit 1 isoform X1 [K03136]
  GTF2E2 (112642388): transcription initiation factor IIE subunit beta isoform X1 [K03137]
  GTF2H1 (112667720): general transcription factor IIH subunit 1 [K03141]
  GTF2H2 (112660083): general transcription factor IIH subunit 2 [K03142]
  GTF2H3 (112676459): general transcription factor IIH subunit 3 isoform X1 [K03143]
  GTF2H4 (125752290): general transcription factor IIH subunit 4 isoform X1 [K03144]
  LTBR (112669082): tumor necrosis factor receptor superfamily member 3 [K03159]
  TRADD (112646480): tumor necrosis factor receptor type 1-associated DEATH domain protein isoform X1 [K03171]
  TRAF2 (112677465): TNF receptor-associated factor 2 isoform X2 [K03173; EC 2.3.2.27]
  TRAF3 (112656934): TNF receptor-associated factor 3 isoform X1 [K03174]
  CDC20 (112642642): cell division cycle protein 20 homolog [K03363]
  SKP2 (112652849): S-phase kinase-associated protein 2 [K03875]
  C3 (112666383): complement C3 [K03990]
  112666827: C-C chemokine receptor type 3 isoform X2 [K04178]
  CCR4 (112668801): C-C chemokine receptor type 4 [K04179]
  112666830: C-C chemokine receptor type 5 [K04180]
  CCR8 (112668912): C-C chemokine receptor type 8 [K04183]
  PRKACB (112640987): cAMP-dependent protein kinase catalytic subunit beta isoform X1 [K04345; EC 2.7.11.11]
  PRKACA (112666620): cAMP-dependent protein kinase catalytic subunit alpha isoform X1 [K04345; EC 2.7.11.11]
  GRB2 (112672798): growth factor receptor-bound protein 2 [K04364]
  MAPK3 (112640050): mitogen-activated protein kinase 3 isoform X1 [K04371; EC 2.7.11.24]
  112669083: mitogen-activated protein kinase 3-like [K04371; EC 2.7.11.24]
  MAPK1 (112677029): mitogen-activated protein kinase 1 [K04371; EC 2.7.11.24]
  ATF4 (112667576): cyclic AMP-dependent transcription factor ATF-4 [K04374]
  SRF (112641615): serum response factor isoform X1 [K04378]
  RAC1 (112646333): ras-related C3 botulinum toxin substrate 1 isoform X2 [K04392]
  CDC42 (112659940): cell division control protein 42 homolog isoform X1 [K04393]
  112660852: cell division control protein 42 homolog [K04393]
  112672066: cell division control protein 42 homolog [K04393]
  112675684: cell division control protein 42 homolog [K04393]
  CASP8 (112656364): caspase-8 isoform X1 [K04398; EC 3.4.22.61]
  MAPKAPK2 (112648298): MAP kinase-activated protein kinase 2 isoform X1 [K04443; EC 2.7.11.1]
  JUN (112647115): transcription factor Jun [K04448]
  ATF2 (112668134): cyclic AMP-dependent transcription factor ATF-2 isoform X1 [K04450]
  TP53 (112647438): cellular tumor antigen p53 [K04451]
  NFKB2 (112672242): nuclear factor NF-kappa-B p100 subunit isoform X1 [K04469]
  CREBBP (112640446): CREB-binding protein isoform X2 [K04498; EC 2.3.1.48]
  EP300 (112667202): histone acetyltransferase p300 isoform X1 [K04498; EC 2.3.1.48]
  CCND1 (112663184): G1/S-specific cyclin-D1 [K04503]
  112651615: LOW QUALITY PROTEIN: transforming protein RhoA-like [K04513]
  RHOA (112665784): transforming protein RhoA isoform X2 [K04513]
  RBL1 (112673913): retinoblastoma-like protein 1 isoform X1 [K04681]
  CDKN2B (112649891): cyclin-dependent kinase 4 inhibitor B isoform X1 [K04685]
  STAT3 (112654961): signal transducer and activator of transcription 3 isoform X1 [K04692]
  IRF9 (112657153): LOW QUALITY PROTEIN: interferon regulatory factor 9 [K04693]
  NFKBIA (112657364): NF-kappa-B inhibitor alpha [K04734]
  RELA (112659193): transcription factor p65 isoform X1 [K04735]
  IL6ST (112660681): LOW QUALITY PROTEIN: interleukin-6 receptor subunit beta [K05060]
  IRF3 (112645138): interferon regulatory factor 3 isoform X1 [K05411]
  ACTN4 (112645512): alpha-actinin-4 isoform X1 [K05699]
  ACTN1 (112658028): alpha-actinin-1 isoform X1 [K05699]
  SRC (112673919): proto-oncogene tyrosine-protein kinase Src isoform X1 [K05704; EC 2.7.10.2]
  PXN (112676659): paxillin isoform X5 [K05760]
  GSN (112650219): gelsolin isoform X1 [K05768]
  SCIN (112674833): scinderin isoform X1 [K05768]
  LYN (112678466): tyrosine-protein kinase Lyn isoform X1 [K05854; EC 2.7.10.2]
  SYK (112644845): tyrosine-protein kinase SYK isoform X3 [K05855; EC 2.7.10.2]
  CREB1 (112656471): cyclic AMP-responsive element-binding protein 1 isoform X1 [K05870]
  RBPJ (112653908): recombining binding protein suppressor of hairless isoform X1 [K06053]
  RBPJL (112674015): recombining binding protein suppressor of hairless-like protein [K06053]
  KAT2A (112655677): histone acetyltransferase KAT2A isoform X1 [K06062; EC 2.3.1.48]
  KAT2B (112660997): histone acetyltransferase KAT2B isoform X1 [K06062; EC 2.3.1.48]
  112650134: SNW domain-containing protein 1 [K06063]
  SNW1 (112657623): SNW domain-containing protein 1 [K06063]
  HDAC2 (112658381): histone deacetylase 2 isoform X1 [K06067; EC 3.5.1.98]
  HDAC1 (112659842): histone deacetylase 1 isoform X2 [K06067; EC 3.5.1.98]
  RB1 (112678896): retinoblastoma-associated protein isoform X2 [K06618]
  CDKN1B (112665406): cyclin-dependent kinase inhibitor 1B [K06624]
  CDKN1A (112641497): cyclin-dependent kinase inhibitor 1 [K06625]
  CCNE1 (112645606): G1/S-specific cyclin-E1 [K06626]
  CCNE2 (112650816): G1/S-specific cyclin-E2 isoform X1 [K06626]
  CCNA2 (112642738): cyclin-A2 [K06627]
  CCNA1 (112669397): cyclin-A1 isoform X1 [K06627]
  112648525: LOW QUALITY PROTEIN: 14-3-3 protein epsilon-like [K06630]
  YWHAE (112677584): 14-3-3 protein epsilon isoform X4 [K06630]
  MDM2 (112677878): E3 ubiquitin-protein ligase Mdm2 isoform X1 [K06643; EC 2.3.2.27]
  MAD1L1 (112640191): mitotic spindle assembly checkpoint protein MAD1 isoform X6 [K06679]
  112663348: patr class I histocompatibility antigen, A-2 alpha chain-like isoform X1 [K06751]
  IKBKG (112668352): NF-kappa-B essential modulator isoform X6 [K07210]
  KRAS (112665533): GTPase KRas isoform X1 [K07827]
  NRAS (112664166): GTPase NRas [K07828]
  RASA2 (112660974): ras GTPase-activating protein 2 isoform X1 [K08053]
  HPN (112643575): serine protease hepsin isoform X2 [K08665; EC 3.4.21.106]
  CREB5 (112670641): cyclic AMP-responsive element-binding protein 5 isoform X1 [K09047]
  CREB3L4 (112647736): cyclic AMP-responsive element-binding protein 3-like protein 4 [K09048]
  CREB3 (112650165): cyclic AMP-responsive element-binding protein 3 isoform X1 [K09048]
  CREB3L1 (112663293): cyclic AMP-responsive element-binding protein 3-like protein 1 isoform X1 [K09048]
  CREB3L3 (112666968): cyclic AMP-responsive element-binding protein 3-like protein 3 [K09048]
  CREB3L2 (112670436): cyclic AMP-responsive element-binding protein 3-like protein 2 [K09048]
  ATF6B (112641337): cyclic AMP-dependent transcription factor ATF-6 beta isoform X1 [K09049]
  REL (112672976): proto-oncogene c-Rel isoform X4 [K09254]
  IRF7 (112663568): interferon regulatory factor 7 isoform X1 [K09447]
  DNAJA3 (112640432): DnaJ homolog subfamily A member 3 [K09504]
  TRAF5 (112648366): TNF receptor-associated factor 5 [K09849]
  PMAIP1 (112644049): phorbol-12-myristate-13-acetate-induced protein 1 [K10131]
  CCND2 (112669048): G1/S-specific cyclin-D2 [K10151]
  CCND3 (112641579): G1/S-specific cyclin-D3 isoform X2 [K10152]
  UBE3A (112653724): ubiquitin-protein ligase E3A isoform X1 [K10587; EC 2.3.2.26]
  DDB1 (112659550): DNA damage-binding protein 1 [K10610]
  UBR4 (112659751): E3 ubiquitin-protein ligase UBR4 isoform X1 [K10691; EC 2.3.2.27]
  JAK1 (112647170): tyrosine-protein kinase JAK1 [K11217; EC 2.7.10.2]
  JAK3 (112666727): tyrosine-protein kinase JAK3 isoform X1 [K11218; EC 2.7.10.2]
  112655519: signal transducer and activator of transcription 5A isoform X1 [K11223]
  112655520: signal transducer and activator of transcription 5B isoform X1 [K11224]
  112649122: late histone H2B.L4-like [K11252]
  112649126: histone H2B type 2-K1-like [K11252]
  112649208: late histone H2B.L4-like [K11252]
  112649450: uncharacterized protein LOC112649450 [K11252]
  112656784: histone H2B type 1-C/E/F/G/I [K11252]
  112656792: histone H2B type 1-C/E/F/G/I [K11252]
  112656865: histone H2B type 1-B [K11252]
  112657005: histone H2B type 1-A [K11252]
  112657016: histone H2B type 1-A [K11252]
  112659400: histone H2B type 2-K1-like [K11252]
  112660311: histone H2B subacrosomal variant-like [K11252]
  112663576: histone H2B type 2-K1 [K11252]
  112664036: histone H2B type 2-E [K11252]
  112664037: histone H2B type 2-E [K11252]
  112664038: histone H2B type 2-E [K11252]
  112664039: histone H2B type 2-F [K11252]
  112665317: histone H2B type 3-B [K11252]
  112665338: histone H2B type 1-F/J/L-like [K11252]
  112674378: histone H2B type 1-K [K11252]
  112674379: histone H2B type 1-C/E/F/G/I [K11252]
  112674391: histone H2B type 1-K [K11252]
  112674392: histone H2B type 1-C/E/F/G/I [K11252]
  112674393: histone H2B type 1-C/E/F/G/I [K11252]
  112674394: histone H2B type 1-J [K11252]
  112674395: histone H2B type 1-C/E/F/G/I [K11252]
  112674418: histone H2B type 1-J-like [K11252]
  112674457: histone H2B type 1-K-like [K11252]
  112674461: histone H2B type 1-C/E/F/G/I [K11252]
  112674462: histone H2B type 1-C/E/F/G/I [K11252]
  125752927: histone H2B type 2-K1-like [K11252]
  125754360: late histone H2B.L4-like [K11252]
  125754362: histone H2B type 1-M [K11252]
  125754363: histone H2B type 1-C/E/F/G/I [K11252]
  112674430: histone H4-like [K11254]
  HDAC3 (112658953): histone deacetylase 3 isoform X1 [K11404; EC 3.5.1.98]
  HDAC8 (112671845): histone deacetylase 8 isoform X3 [K11405; EC 3.5.1.98]
  HDAC5 (112655438): histone deacetylase 5 isoform X1 [K11406; EC 3.5.1.98]
  HDAC4 (112669992): histone deacetylase 4 isoform X4 [K11406; EC 3.5.1.98]
  HDAC6 (112673134): histone deacetylase 6 isoform X1 [K11407; EC 3.5.1.98]
  HDAC7 (112678241): histone deacetylase 7 isoform X1 [K11408; EC 3.5.1.98]
  HDAC9 (112670528): histone deacetylase 9 isoform X7 [K11409; EC 3.5.1.98]
  HDAC11 (112660947): histone deacetylase 11 isoform X1 [K11418; EC 3.5.1.98]
  DDX3X (112673171): ATP-dependent RNA helicase DDX3X isoform X1 [K11594; EC 5.6.2.7]
  CHD4 (112675330): chromodomain-helicase-DNA-binding protein 4 isoform X2 [K11643; EC 5.6.2.-]
  USP7 (112640391): ubiquitin carboxyl-terminal hydrolase 7 isoform X1 [K11838; EC 3.4.19.12]
  DLG1 (112676377): disks large homolog 1 isoform X1 [K12076]
  EGR2 (112651213): E3 SUMO-protein ligase EGR2 isoform X2 [K12496]
  EGR3 (112669752): early growth response protein 3 isoform X2 [K12497]
  HNRNPK (112644643): heterogeneous nuclear ribonucleoprotein K [K12886]
  112649445: heterogeneous nuclear ribonucleoprotein K [K12886]
  BAK1 (112641425): bcl-2 homologous antagonist/killer isoform X1 [K14021]
  112654613: voltage-dependent anion-selective channel protein 3-like [K15041]
  VDAC3 (112656506): voltage-dependent anion-selective channel protein 3 isoform X2 [K15041]
  112673224: voltage-dependent anion-selective channel protein 3-like [K15041]
  VAC14 (112646621): vacuole morphology and inheritance protein 14 [K15305]
  RANBP1 (112676967): Ran-binding protein 1 [K15306]
  SP100 (112669868): nuclear autoantigen Sp-100 isoform X5 [K15413]
  SND1 (112675041): staphylococcal nuclease domain-containing protein 1 [K15979]
  SCRIB (112662148): protein scribble [K16175]
  EIF2AK2 (112664523): interferon-induced, double-stranded RNA-activated protein kinase isoform X1 [K16195; EC 2.7.11.1]
  112654641: LOW QUALITY PROTEIN: 14-3-3 protein zeta/delta-like [K16197]
  112661372: 14-3-3 protein zeta/delta-like [K16197]
  YWHAZ (112661983): 14-3-3 protein zeta/delta [K16197]
  YWHAQ (112664855): 14-3-3 protein theta [K16197]
  112665948: 14-3-3 protein zeta/delta-like [K16197]
  112671427: 14-3-3 protein theta-like [K16197]
  112671739: 14-3-3 protein theta-like [K16197]
  YWHAB (112674006): 14-3-3 protein beta/alpha [K16197]
  YWHAG (112646175): 14-3-3 protein gamma [K16198]
  112649868: 14-3-3 protein gamma [K16198]
  YWHAH (112676845): 14-3-3 protein eta [K16198]
  RBL2 (112660467): retinoblastoma-like protein 2 isoform X1 [K16332]
  HDAC10 (112665658): polyamine deacetylase HDAC10 isoform X1 [K18671; EC 3.5.1.98]
